Tyrosine metabolism in Komagataella pastoris
Subsystem of Pichia pastoris (Fxe/biomodels), a genome-scale metabolic model of Komagataella pastoris. It holds 5 reactions.

1. 4-Hydroxyphenylpyruvate:oxygen oxidoreductase
   Oxygen + 3-(4-Hydroxyphenyl)pyruvate → CO2 + Homogentisate  (cytoplasm)

2. Homogentisate:oxygen 1,2-oxidoreductase (decyclizing)
   Oxygen + Homogentisate ⇌ 4-Maleylacetoacetate  (cytoplasm)

3. 4-Maleylacetoacetate cis-trans-isomerase
   4-Maleylacetoacetate ⇌ 4-Fumarylacetoacetate  (cytoplasm)

4. 4-fumarylacetoacetate fumarylhydrolase
   H2O + 4-Fumarylacetoacetate → Fumarate + Acetoacetate  (cytoplasm)

5. 4-hydroxyphenylacetate,NADH:oxygen oxidoreductase
   NADH + H+ + Oxygen + 4-Hydroxyphenylacetate → H2O + NAD+ + Homogentisate  (cytoplasm)